Taurine and hypotaurine metabolism - Actinoplanes sp. SE50/110
KEGG pathway ase00430
Organism: Actinoplanes sp. SE50/110 (Prokaryotes > Bacteria > Actinomycetota > Actinoplanes)
The steps and any description are KEGG's general ones. This genome's genes are matched to them by orthology.
Class: Metabolism > Metabolism of other amino acids

## Phosphate acetyltransferase-acetate kinase pathway, acetyl-CoA => acetate (module M00579, complete in this genome)
(1) Acetyl-CoA <=> Acetyl phosphate. Acetyl-CoA + Orthophosphate <=> CoA + Acetyl phosphate (R00230, EC 2.3.1.8). Catalysed by phosphate acetyltransferase: pta (ACPL_7547).
(2) Acetyl phosphate <=> Acetate. ATP + Acetate <=> ADP + Acetyl phosphate (R00315, EC 2.7.2.1). Catalysed by acetate kinase: ackA (ACPL_7548).

## Further reactions
  L-Cysteate => Taurine. L-Cysteate <=> Taurine + CO2 (R01682, EC 4.1.1.15). Catalysed by glutamate decarboxylase: gadB (ACPL_4149).
  2-Oxoglutarate + Taurine => L-Glutamate + Sulfoacetaldehyde. Taurine + 2-Oxoglutarate <=> Sulfoacetaldehyde + L-Glutamate (R01684, EC 2.6.1.55). Catalysed by taurine---2-oxoglutarate transaminase: ACPL_2463.
  L-Glutamate => 2-Oxoglutarate. L-Glutamate + NAD+ + H2O <=> 2-Oxoglutarate + Ammonia + NADH + H+ (R00243, EC 1.4.1.2). Catalysed by glutamate dehydrogenase: ACPL_7410.
  Taurine => 5-L-Glutamyl-taurine. (5-L-Glutamyl)-peptide + Taurine <=> Peptide + 5-L-Glutamyl-taurine (R01687, EC 2.3.2.2). Catalysed by gamma-glutamyltranspeptidase / glutathione hydrolase: ggt (ACPL_6641), ggt (ACPL_733).
  L-Alanine <=> Pyruvate. L-Alanine + NAD+ + H2O <=> Pyruvate + Ammonia + NADH + H+ (R00396, EC 1.4.1.1). Catalysed by alanine dehydrogenase: ald (ACPL_5389), ald (ACPL_6335).
  3-Sulfino-L-alanine => Hypotaurine. 3-Sulfino-L-alanine <=> Hypotaurine + CO2 (R02466, EC 4.1.1.15). Catalysed by glutamate decarboxylase: gadB.

## Modules complete in this genome
  Phosphate acetyltransferase-acetate kinase pathway, acetyl-CoA => acetate (M00579)
